Cardiolipin Biosynthesis CL(22:5(4Z,7Z,10Z,13Z,16Z)/16:1(9Z)/18:2(9Z,12Z)/14:0) (SMP0316868, PW322534)

Organism: Mus musculus
Category: Metabolite Pathway / Metabolic
Propagated by homology from PW238562

Description
Cardiolipin (CL) is an important component of the inner mitochondrial membrane where it constitutes about 20% of the total lipid composition. It is essential for the optimal function of numerous enzymes that are involved in mitochondrial energy metabolism (Wikipedia). Cardiolipin biosynthesis occurs mainly in the mitochondria, but there also exists an alternative synthesis route for CDP-diacylglycerol that takes place in the endoplasmic reticulum. This second route may supplement this pathway. All membrane-localized enzymes are coloured dark green in the image. First, dihydroxyacetone phosphate (or glycerone phosphate) from glycolysis is used by the cytosolic enzyme glycerol-3-phosphate dehydrogenase [NAD(+)] to synthesize sn-glycerol 3-phosphate. Second, the mitochondrial outer membrane enzyme glycerol-3-phosphate acyltransferase esterifies an acyl-group to the sn-1 position of sn-glycerol 3-phosphate to form 1-acyl-sn-glycerol 3-phosphate (lysophosphatidic acid or LPA). Third, the enzyme 1-acyl-sn-glycerol-3-phosphate acyltransferase converts LPA into phosphatidic acid (PA or 1,2-diacyl-sn-glycerol 3-phosphate) by esterifying an acyl-group to the sn-2 position of the glycerol backbone. PA is then transferred to the inner mitochondrial membrane to continue cardiolipin synthesis. Fourth, magnesium-dependent phosphatidate cytidylyltransferase catalyzes the conversion of PA into CDP-diacylglycerol. Fifth, CDP-diacylglycerol--glycerol-3-phosphate 3-phosphatidyltransferase synthesizes phosphatidylglycerophosphate (PGP). Sixth, phosphatidylglycerophosphatase and protein-tyrosine phosphatase dephosphorylates PGP to form phosphatidylglycerol (PG). Last, cardiolipin synthase catalyzes the synthesis of cardiolipin by transferring a phosphatidyl group from a second CDP-diacylglycerol to PG. It requires a divalent metal cation cofactor.

Reactions among these elements
1. Dihydroxyacetone phosphate + NADH => Glycerol 3-phosphate + NAD; catalysed by Glycerol-3-phosphate dehydrogenase [NAD(+)], cytoplasmic (Gpd1)
2. Osbondoyl-CoA + Glycerol 3-phosphate => Coenzyme A + LysoPA(22:5(4Z,7Z,10Z,13Z,16Z)/0:0); catalysed by Glycerol-3-phosphate acyltransferase (Gpam)
3. LysoPA(22:5(4Z,7Z,10Z,13Z,16Z)/0:0) + Palmitoleyl-CoA => PA(22:5(4Z,7Z,10Z,13Z,16Z)/16:1(9Z)) + Coenzyme A; catalysed by 1-Acyl-sn-glycerol-3-phosphate acyltransferase epsilon (Agpat5)
4. Cytidine triphosphate + PA(22:5(4Z,7Z,10Z,13Z,16Z)/16:1(9Z)) => Pyrophosphate + CDP-DG(22:5(4Z,7Z,10Z,13Z,16Z)/16:1(9Z)); catalysed by Phosphatidate cytidylyltransferase 2 (Cds2)
5. CDP-DG(22:5(4Z,7Z,10Z,13Z,16Z)/16:1(9Z)) + Glycerol 3-phosphate => PGP(22:5(4Z,7Z,10Z,13Z,16Z)/16:1(9Z)) + Cytidine monophosphate; catalysed by CDP-diacylglycerol--glycerol-3-phosphate 3-phosphatidyltransferase, mitochondrial (Pgs1)

Proteins
Glycerol-3-phosphate dehydrogenase [NAD(+)], cytoplasmic (Gpd1, P13707); Glycerol-3-phosphate dehydrogenase [NAD(+)], cytoplasmic (Gpd1, Q5DTS5); 1-Acyl-sn-glycerol-3-phosphate acyltransferase epsilon (Agpat5, Q9D1E8); 1-acyl-sn-glycerol-3-phosphate acyltransferase epsilon (Agpat5, Q8CGN6); Phosphatidate cytidylyltransferase 2 (Cds2, Q99L43); Phosphatidate cytidylyltransferase 2 (Cds2, Q6NSU1); CDP-diacylglycerol--glycerol-3-phosphate 3-phosphatidyltransferase, mitochondrial (Pgs1, Q8BHF7); CDP-diacylglycerol--glycerol-3-phosphate 3-phosphatidyltransferase, mitochondrial (Pgs1, Q8R4R7); Phosphatidylglycerophosphatase and protein-tyrosine phosphatase 1 (Ptpmt1, Q66GT5); Phosphatidylglycerophosphatase and protein-tyrosine phosphatase 1 (Ptpmt1, Q9D622); Glycerol-3-phosphate acyltransferase; Cardiolipin synthase

Genes in the diagram
Gpam, Crls1

Metabolites
CDP-DG(22:5(4Z,7Z,10Z,13Z,16Z)/16:1(9Z)); Coenzyme A; Cytidine monophosphate; Cytidine triphosphate; Dihydroxyacetone phosphate; Glycerol 3-phosphate; Hydrogen Ion; LysoPA(22:5(4Z,7Z,10Z,13Z,16Z)/0:0); NAD; NADH; Osbondoyl-CoA; PA(22:5(4Z,7Z,10Z,13Z,16Z)/16:1(9Z)); Palmitoleyl-CoA; PG(16:0/16:0); PGP(22:5(4Z,7Z,10Z,13Z,16Z)/16:1(9Z)); Phosphate; Pyrophosphate; Water

References
PMID 3027100, PMID 3755721, PMID 3015943, PMID 1721057, PMID 16682971, PMID 16141072